Pathway: Penicillin and cephalosporin biosynthesis - Mycobacterium tuberculosis variant bovis BCG Pasteur 1173P2
KEGG pathway mbb00311
Organism: Mycobacterium tuberculosis variant bovis BCG Pasteur 1173P2 (Prokaryotes > Bacteria > Actinomycetota > Mycobacterium)
The steps and any description are KEGG's general ones. This genome's genes are matched to them by orthology.
Class: Metabolism > Biosynthesis of other secondary metabolites

Penicillins (Penams) and cephalosporins (cephems) are beta-lactam antibiotics containing 6-aminopenicillanate (6-APA) and 7-aminocephalosporanate (7-ACA) nuclei, respectively. 6-APA and 7-ACA are key intermediates for a variety of semisynthetic penicillin and cephalosporin derivatives. Penicillins are produced only by fungi, while cephalosporins (including cephamycins) are produced by fungi and bacteria. Both antibiotics are synthesized from L-2-aminoadipate, L-cysteine and L-valine through a common pathway. It starts with the condensation of these three amino acids by the non-ribosomal peptide synthetase to form the tripeptide delta-(L-2-aminoadipyl)-L-cysteinyl-D-valine (ACV). The linear ACV tripeptide is then converted to bicyclic isopenicillin N by isopenicillin N synthase, in which the beta-lactam ring is formed. Isopenicillin N is the branch point of penicillin and cephalosporin pathways.

Reactions:
  Cephalosporin C => (7R)-7-(5-Carboxy-5-oxopentanoyl)aminocephalosporinate. Cephalosporin C + H2O + Oxygen <=> (7R)-7-(5-Carboxy-5-oxopentanoyl)aminocephalosporinate + Ammonia + Hydrogen peroxide (R07400, EC 1.4.3.3). Catalysed by D-amino-acid oxidase: aao (BCG_1944c).
  Penicillin => Penicilloic acid. Penicillin + H2O <=> Penicilloic acid (R06363, EC 3.5.2.6). Catalysed by beta-lactamase class A: blaC (BCG_2087c).
